One subsystem of AGORA2 Staphylococcus aureus subsp aureus 333, a genome-scale metabolic model of Staphylococcus aureus subsp aureus 333, version 2.01: 8 reactions and 5 genes.

1. 1-deoxy-D-xylulose 5-phosphate synthase, EC 4.1.3.37
   Glyceraldehyde 3-phosphate + proton + Pyruvate → Carbon dioxide + 1-deoxy-D-xylulose 5-phosphate  (cytosol)

2. geranylgeranyltranstransferase, EC 2.5.1.81
   2-trans,6-trans,10-trans-geranylgeranyl diphosphate(3-) + Isopentenyl diphosphate → all-trans-Pentaprenyl diphosphate + Diphosphate  (cytosol)
   Genes: B704_RS0107940 or B704_RS0107930

3. trans-pentaprenyltranstransferase, EC 2.5.1.90
   Isopentenyl diphosphate + all-trans-Pentaprenyl diphosphate → all-trans-Hexaprenyl diphosphate + Diphosphate  (cytosol)
   Genes: B704_RS0107940 or B704_RS0107930

4. trans-hexaprenyltranstransferase, EC 2.5.1.30
   all-trans-Hexaprenyl diphosphate + Isopentenyl diphosphate → all-trans-Heptaprenyl diphosphate + Diphosphate  (cytosol)
   Genes: B704_RS0107930 and B704_RS0107940

5. all-trans-Heptaprenyltransferase, EC 2.5.1.90
   all-trans-Heptaprenyl diphosphate + Isopentenyl diphosphate → all-trans-Octaprenyl diphosphate + Diphosphate  (cytosol)

6. 2-C-methyl-D-erythritol 4-phosphate cytidylyltransferase, EC 2.7.7.60
   2-C-methyl-D-erythritol 4-phosphate + CTP + proton → 4-(cytidine 5-diphospho)-2-C-methyl-D-erythritol + Diphosphate  (cytosol)
   Genes: B704_RS0109885 or B704_RS0109905

7. 4-(cytidine 5-diphospho)-2-C-methyl-D-erythritol kinase, EC 2.7.1.148
   4-(cytidine 5-diphospho)-2-C-methyl-D-erythritol + ATP → 2-phospho-4-(cytidine 5-diphospho)-2-C-methyl-D-erythritol + ADP + proton  (cytosol)
   Genes: B704_RS0112630

8. prenyl transferase, EC 2.5.1.30
   Farnesyl diphosphate + 4 Isopentenyl diphosphate → all-trans-Heptaprenyl diphosphate + 4 Diphosphate  (cytosol)

Subsystem: Terpenoid backbone biosynthesis